One subsystem of reconB (resendislab/Modeling_Heterogeneity_Cancer_Metabolism_MICOM), a genome-scale metabolic model of Homo sapiens: 5 reactions and 43 genes.

1. inorganic diphosphatase, EC 3.6.1.1
   H2O + diphosphate(3-) → H+ + 2 phosphate  (cytoplasm)
   Genes: LHPP [HGNC:30042] or PPA1 [HGNC:9226]
   Evidence: PMID 10542310, 15533045

2. glycerophosphate shuttle for trasnfer of reducing equivalents
   FAD + sn-glycerol 3-phosphate(2-) → FADH2(2-) + glycerone phosphate(2-)  (mitochondrion)

3. ATP synthase (four protons for one ATP), EC 3.6.3.14
   4 H+ [mitochondrial intermembrane space] + ADP(3-) [mitochondrion] + phosphate [mitochondrion] → 3 H+ [mitochondrion] + H2O [mitochondrion] + ATP(4-) [mitochondrion]
   Genes: (ATP5MGL [HGNC:13213] and ATP5MG [HGNC:14247] and DMAC2L [HGNC:18799] and NSF [HGNC:8016] and ATP5F1A [HGNC:823] and ATP5F1B [HGNC:830] and ATP5F1C [HGNC:833] and ATP5F1D [HGNC:837] and ATP5F1E [HGNC:838] and ATP5PB [HGNC:840] and ATP5MC2 [HGNC:842] and ATP5PD [HGNC:845] and ATP5ME [HGNC:846] and ATP5PF [HGNC:847] and ATP5MF [HGNC:848] and ATP5PO [HGNC:850]) or (ATP5MG [HGNC:14247] and NSF [HGNC:8016] and ATP5F1A [HGNC:823] and ATP5F1B [HGNC:830] and ATP5F1C [HGNC:833] and ATP5F1D [HGNC:837] and ATP5F1E [HGNC:838] and ATP5PB [HGNC:840] and ATP5MC1 [HGNC:841] and ATP5PD [HGNC:845] and ATP5ME [HGNC:846] and ATP5PF [HGNC:847] and ATP5MF [HGNC:848]) or (ATP5MG [HGNC:14247] and NSF [HGNC:8016] and ATP5F1A [HGNC:823] and ATP5F1B [HGNC:830] and ATP5F1C [HGNC:833] and ATP5F1D [HGNC:837] and ATP5F1E [HGNC:838] and ATP5PB [HGNC:840] and ATP5MC2 [HGNC:842] and ATP5PD [HGNC:845] and ATP5ME [HGNC:846] and ATP5PF [HGNC:847] and ATP5MF [HGNC:848]) or (ATP5MG [HGNC:14247] and NSF [HGNC:8016] and ATP5F1A [HGNC:823] and ATP5F1B [HGNC:830] and ATP5F1C [HGNC:833] and ATP5F1D [HGNC:837] and ATP5F1E [HGNC:838] and ATP5PB [HGNC:840] and ATP5MC3 [HGNC:843] and ATP5PD [HGNC:845] and ATP5ME [HGNC:846] and ATP5PF [HGNC:847] and ATP5MF [HGNC:848])
   Evidence: PMID 11959398, 12110673, 15528193

4. cytochrome c oxidase, mitochondrial Complex IV, EC 1.9.3.1
   dioxygen + 4 ferrocytochrome c + 4 H+ → 2 H2O + 4 ferricytochrome c  (mitochondrion)
   Genes: (UQCRB [HGNC:12582] and UQCRC1 [HGNC:12585] and UQCRC2 [HGNC:12586] and UQCRFS1 [HGNC:12587] and UQCRH [HGNC:12590] and COX4I1 [HGNC:2265] and COX5A [HGNC:2267] and COX5B [HGNC:2269] and COX6A1 [HGNC:2277] and COX6A2 [HGNC:2279] and COX6B1 [HGNC:2280] and COX6C [HGNC:2285] and COX7A2 [HGNC:2288] and COX7B [HGNC:2291] and COX7C [HGNC:2292] and COX8A [HGNC:2294] and COX7B2 [HGNC:24381] and COX8C [HGNC:24382] and CYC1 [HGNC:2579] and UQCRQ [HGNC:29594] and UQCR11 [HGNC:30862] and UQCR10 [HGNC:30863] and MT-CYB [HGNC:7427]) or (UQCRB [HGNC:12582] and UQCRC1 [HGNC:12585] and UQCRC2 [HGNC:12586] and UQCRFS1 [HGNC:12587] and UQCRH [HGNC:12590] and CYC1 [HGNC:2579] and UQCRQ [HGNC:29594] and UQCR11 [HGNC:30862] and UQCR10 [HGNC:30863] and MT-CYB [HGNC:7427])

5. ubiquinol-6 cytochrome c reductase, Complex III
   2 H+ [mitochondrion] + 2 ferricytochrome c [mitochondrion] + ubiquinol-10 [mitochondrion] → 4 H+ [mitochondrial intermembrane space] + coenzyme Q10 [mitochondrion] + 2 ferrocytochrome c [mitochondrion]
   Genes: UQCRB [HGNC:12582] and UQCRC1 [HGNC:12585] and UQCRC2 [HGNC:12586] and UQCRFS1 [HGNC:12587] and UQCRH [HGNC:12590] and CYC1 [HGNC:2579] and UQCRQ [HGNC:29594] and UQCR11 [HGNC:30862] and UQCR10 [HGNC:30863] and MT-CYB [HGNC:7427]
   Evidence: PMID 10453733, 11047755
   Note: INVALID ECO TERM: IFH

Subsystem: Oxidative phosphorylation